One subsystem of Path2Models BMID000000142402, a genome-scale metabolic model of Pseudomonas putida (strain BIRD-1): 4 reactions and 4 genes.
The model assigns no subsystems; reactions are grouped by the KEGG pathway of their KEGG reaction, so a group may be only a fragment of its pathway. Arrows are two-way because the pipeline did not curate directions.

1. 4-Methylmuconolactone lyase (decyclizing), EC 5.5.1.1, 5.5.1.7
   H(+) + 3-methyl-cis,cis-muconate <-> 4-carboxylatomethyl-4-methylbut-2-en-1,4-olide(1-)  (intracellular)
   Genes: PPUBIRD1_2051

2. 4-Methylcatechol:oxygen 1,2-oxidoreductase(decyclizing), EC 1.13.11.1
   2 H(+) + 3-methyl-cis,cis-muconate <-> dioxygen + 4-methylcatechol  (intracellular)
   Genes: PPUBIRD1_2053 or PPUBIRD1_2567

3. Toluene,NADPH:oxogen oxidoreductase (3-hydroxylating), EC 1.14.13.-
   H2O + 3-phenylphenol + NADP(+) <-> H(+) + dioxygen + NADPH + toluene  (intracellular)
   Genes: PPUBIRD1_1256

4. muconate cycloisomerase, EC 5.5.1.1
   H(+) + 3-methyl-cis,cis-muconate <-> 4-carboxylatomethyl-3-methylbut-2-en-1,4-olide(1-)  (intracellular)
   Genes: PPUBIRD1_2051

Subsystem: Toluene degradation